GCA_030284685.1 (dienerlab/2026_strain_course): pinoresinol degradation
Organism: an organism or community that the file does not name
6 reactions and 1 gene.

reaction | equation | compartment | EC | gene rule | PMID
rxn02141_c0: 3-oxoadipate:NAD+ oxidoreductase | H+ + NADH + Maleylacetate -> NAD + 3-Oxoadipate | cytosol | 1.3.1.32 | JASUZV010000005_1_59 | -
rxn02142_c0: 3-oxoadipate:NADP+ oxidoreductase | H+ + NADPH + Maleylacetate -> NADP + 3-Oxoadipate | cytosol | 1.3.1.32 | JASUZV010000005_1_59 | -
rxn03969_c0: vanillin:NAD oxidoreductase | H2O + NAD + Vanillin -> 2 H+ + NADH + Vanillate | cytosol | 1.2.1.67 | JASUZV010000005_1_59 | -
rxn10902_c0: G6PDH1 | NAD + D-glucose-6-phosphate -> H+ + NADH + 6-phospho-D-glucono-1-5-lactone | cytosol | 1.2.1.67 | JASUZV010000005_1_59 | -
rxn12681_c0: Vanillin: NAD oxidoreductase (34dhbald) | H2O + NAD + Protocatechualdehyde <-> H+ + NADH + Protocatechuate | cytosol | 1.2.1.67 | JASUZV010000005_1_59 | -
rxn16086_c0: maleylacetate reductase | H+ + NADH + 5-Methylmaleylacetate -> NAD + 2-Methyl-3-oxoadipate | cytosol | 1.3.1.32 | JASUZV010000005_1_59 | -